Path2Models BMID000000142496: Valine, leucine and isoleucine degradation
Organism: Tistrella mobilis (strain KA081020-065)
31 reactions and 51 genes.
The model assigns no subsystems; reactions are grouped by the KEGG pathway of their KEGG reaction, so a group may be only a fragment of its pathway. Arrows are two-way because the pipeline did not curate directions.

reaction | equation | compartment | EC | gene rule | PMID
succinyl-CoA:acetoacetate CoA-transferase | acetoacetate + succinyl-CoA(5-) ⇌ acetoacetyl-CoA(4-) + succinate(2-) | intracellular | 2.8.3.5 | TMO_3159 or TMO_3160 | -
Acetyl-CoA:acetyl-CoA C-acetyltransferase | CoA + acetoacetyl-CoA(4-) ⇌ 2 acetyl-CoA(4-) | intracellular | 2.3.1.16, 2.3.1.9 | TMO_0154 or TMO_2084 or TMO_2578 or TMO_a0517 or TMO_b0560 or TMO_c0429 | -
(S)-3-hydroxy-3-methylglutaryl-CoA acetoacetate-lyase (acetyl-CoA-forming) | acetoacetate + acetyl-CoA(4-) ⇌ (3S)-3-hydroxy-3-methylglutaryl-CoA(5-) | intracellular | 4.1.3.4 | TMO_3202 or TMO_a0285 | -
(S)-3-Hydroxy-3-methylglutaryl-CoA hydro-lyase (trans-3-methylglutaconyl-CoA-forming) | H2O + 3-methylglutaconyl-CoA ⇌ (3S)-3-hydroxy-3-methylglutaryl-CoA(5-) | intracellular | 4.2.1.18 | TMO_2574 | -
3-Methylcrotonoyl-CoA:carbon-dioxide ligase (ADP-forming) | H(+) + ADP + phosphate + 3-methylglutaconyl-CoA ⇌ ATP + 3-methylbut-2-enoyl-CoA + bicarbonate | intracellular | 6.4.1.4 | TMO_2575 | -
Propanoyl-CoA:carbon-dioxide ligase (ADP-forming) | H(+) + (S)-methylmalonyl-CoA(5-) + ADP + phosphate ⇌ ATP + bicarbonate + propionyl-CoA(4-) | intracellular | 6.4.1.3 | TMO_2598 or TMO_2600 | -
(S)-Methylmalonate semialdehyde:NAD+ oxidoreductase (CoA-propanoylating) | CoA + NAD(+) + (S)-methylmalonate semialdehyde ⇌ NADH(2-) + CO(2) + propionyl-CoA(4-) | intracellular | 1.2.1.27 | TMO_1373 or TMO_a0560 | -
R07603 | 2 H(+) + (S)-3-methyl-2-oxovalerate + Thiamine diphosphate ⇌ CO(2) + 2-Methyl-1-hydroxybutyl-TPP | intracellular | 1.2.4.4 | TMO_b0190 or TMO_b0191 or TMO_3004 or TMO_b0192 or TMO_b0193 | -
R07604 | H(+) + [Dihydrolipoyllysine-residue (2-methylpropanoyl)transferase] S-(2-methylbutanoyl)dihydrolipoyllysine + Thiamine diphosphate ⇌ 2-Methyl-1-hydroxybutyl-TPP + Enzyme N6-(lipoyl)lysine | intracellular | 1.2.4.4 | TMO_b0190 or TMO_b0191 or TMO_3004 or TMO_b0192 or TMO_b0193 | -
enzyme N6-(dihydrolipoyl)lysine:NAD+ oxidoreductase | H(+) + NADH(2-) + Enzyme N6-(lipoyl)lysine ⇌ dihydrolipoylprotein + NAD(+) | intracellular | 1.8.1.4 | TMO_3004 or TMO_b0193 or TMO_3005 or TMO_3006 or TMO_b0190 or TMO_b0191 or TMO_b0192 or TMO_0554 or TMO_0555 or TMO_1715 or TMO_1716 or TMO_1717 or TMO_b0341 or TMO_c0851 or TMO_c0852 or TMO_c0853 or TMO_c0892 | -
(S)-2-methylbutanoyl-CoA:enzyme N6-(dihydrolipoyl)lysine S-(2-methylbutanoyl)transferase | dihydrolipoylprotein + 2-methylbutanoyl-CoA ⇌ CoA + [Dihydrolipoyllysine-residue (2-methylpropanoyl)transferase] S-(2-methylbutanoyl)dihydrolipoyllysine | intracellular | 2.3.1.168 | TMO_b0192 or TMO_3004 or TMO_b0190 or TMO_b0191 or TMO_b0193 | -
2-methylpropanoyl-CoA:enzyme N6-(dihydrolipoyl)lysine S-(2-methylpropanoyl)transferase | dihydrolipoylprotein + isobutyryl-CoA ⇌ CoA + [Dihydrolipoyllysine-residue (2-methylpropanoyl)transferase] S-(2-methylpropanoyl)dihydrolipoyllysine | intracellular | 2.3.1.168 | TMO_b0192 | -
R07600 | H(+) + [Dihydrolipoyllysine-residue (2-methylpropanoyl)transferase] S-(2-methylpropanoyl)dihydrolipoyllysine + Thiamine diphosphate ⇌ 2-Methyl-1-hydroxypropyl-TPP + Enzyme N6-(lipoyl)lysine | intracellular | 1.2.4.4 | TMO_b0190 or TMO_b0191 | -
R07599 | 2 H(+) + 3-methyl-2-oxobutanoate + Thiamine diphosphate ⇌ CO(2) + 2-Methyl-1-hydroxypropyl-TPP | intracellular | 1.2.4.4 | TMO_b0190 or TMO_b0191 | -
R07601 | 2 H(+) + 4-methyl-2-oxopentanoate + Thiamine diphosphate ⇌ CO(2) + 3-Methyl-1-hydroxybutyl-TPP | intracellular | 1.2.4.4 | TMO_b0190 or TMO_b0191 | -
R07602 | H(+) + [Dihydrolipoyllysine-residue (2-methylpropanoyl)transferase] S-(3-methylbutanoyl)dihydrolipoyllysine + Thiamine diphosphate ⇌ 3-Methyl-1-hydroxybutyl-TPP + Enzyme N6-(lipoyl)lysine | intracellular | 1.2.4.4 | TMO_b0190 or TMO_b0191 | -
3-methylbutanoyl-CoA:enzyme N6-(dihydrolipoyl)lysine S-(3-methylbutanoyl)transferase | dihydrolipoylprotein + isovaleryl-CoA ⇌ CoA + [Dihydrolipoyllysine-residue (2-methylpropanoyl)transferase] S-(3-methylbutanoyl)dihydrolipoyllysine | intracellular | 2.3.1.168 | TMO_b0192 | -
(3R)-beta-leucine:NAD+ oxidoreductase(deaminating) | H2O + (3R)-beta-leucine zwitterion + NAD(+) ⇌ H(+) + NADH(2-) + NH4(+) + 3-oxo-4-methylpentanoate | intracellular | 1.4.1.9 | TMO_2570 | -
L-leucine:NAD+ oxidoreductase (deaminating) | H(+) + NADH(2-) + NH4(+) + 4-methyl-2-oxopentanoate ⇌ L-leucine zwitterion + H2O + NAD(+) | intracellular | 1.4.1.9 | TMO_2570 or TMO_3171 or TMO_3195 or TMO_c0139 or TMO_c0639 | -
L-Leucine:2-oxoglutarate aminotransferase | 4-methyl-2-oxopentanoate + L-glutamate ⇌ L-leucine zwitterion + 2-oxoglutarate | intracellular | 2.6.1.42, 2.6.1.6, 2.6.1.67 | TMO_3171 or TMO_3195 or TMO_c0139 or TMO_c0639 or TMO_2570 | -
L-Valine:2-oxoglutarate aminotransferase | 3-methyl-2-oxobutanoate + L-glutamate ⇌ L-valine zwitterion + 2-oxoglutarate | intracellular | 2.6.1.42, 2.6.1.6 | TMO_3171 or TMO_3195 or TMO_c0139 or TMO_c0639 or TMO_2570 | -
L-Isoleucine:2-oxoglutarate aminotransferase | 2-oxoglutarate + L-isoleucine zwitterion ⇌ (S)-3-methyl-2-oxovalerate + L-glutamate | intracellular | 2.6.1.42, 2.6.1.67 | TMO_3171 or TMO_3195 or TMO_c0139 or TMO_c0639 or TMO_2570 | -
L-Isoleucine:oxygen oxidoreductase (deaminating) | H2O + L-isoleucine zwitterion + dioxygen ⇌ NH4(+) + hydrogen peroxide + (S)-3-methyl-2-oxovalerate | intracellular | 1.4.3.2 | TMO_3171 or TMO_3195 or TMO_c0139 or TMO_c0639 | -
L-Valine:NAD+ oxidoreductase(deaminating) | H(+) + NADH(2-) + NH4(+) + 3-methyl-2-oxobutanoate ⇌ L-valine zwitterion + H2O + NAD(+) | intracellular | 1.4.1.23, 1.4.1.9 | TMO_2570 or TMO_3171 or TMO_3195 or TMO_c0139 or TMO_c0639 | -
3-Hydroxyisopentyl-CoA hydro-lyase | H2O + 3-methylbut-2-enoyl-CoA ⇌ 3-hydroxyisovaleryl-CoA | intracellular | 4.2.1.17 | TMO_1617 or TMO_2422 or TMO_3563 or TMO_a0447 or TMO_b0241 or TMO_b0434 or TMO_c0833 | -
3-methylbutanoyl-CoA:(acceptor) 2,3-oxidoreductase | H(+) + isovaleryl-CoA + FAD ⇌ H(+) + FADH2 + 3-methylbut-2-enoyl-CoA | intracellular | 1.3.8.4, 1.3.8.7, 1.3.99.10, 1.3.99.3 | TMO_2579 | -
(2S,3S)-3-Hydroxy-2-methylbutanoyl-CoA hydro-liase | H2O + 2-methylbut-2-enoyl-CoA ⇌ (2S,3S)-3-hydroxy-2-methylbutanoyl-CoA(4-) | intracellular | 4.2.1.17 | TMO_1617 or TMO_2422 or TMO_3563 or TMO_a0447 or TMO_b0241 or TMO_b0434 or TMO_c0833 | -
(R)-Methylmalonyl-CoA CoA-carbonylmutase | succinyl-CoA(5-) ⇌ (R)-methylmalonyl-CoA(5-) | intracellular | 5.4.99.2 | TMO_c0831 or TMO_c0832 | -
Methylmalonyl-CoA epimerase | (R)-methylmalonyl-CoA(5-) ⇌ (S)-methylmalonyl-CoA(5-) | intracellular | 5.1.99.1 | TMO_1961 | -
(S)-3-Hydroxyisobutyryl-CoA hydro-lyase | H2O + methacrylyl-CoA ⇌ (S)-3-hydroxyisobutyryl-CoA | intracellular | 4.2.1.17 | TMO_1617 or TMO_2422 or TMO_3563 or TMO_a0447 or TMO_b0241 or TMO_b0434 or TMO_c0833 | -
L-Alanine:3-oxopropanoate aminotransferase | L-alanine zwitterion + (S)-methylmalonate semialdehyde ⇌ (S)-3-aminoisobutyric acid zwitterion + pyruvate | intracellular | 2.6.1.18 | TMO_0945 or TMO_a0345 | -

Genes: TMO_3004, TMO_b0193, TMO_3005, TMO_3006, TMO_b0190, TMO_b0191, TMO_b0192, TMO_0554, TMO_0555, TMO_1715, TMO_1716, TMO_1717, TMO_b0341, TMO_c0851, TMO_c0852, TMO_c0853, TMO_c0892, TMO_0154, TMO_2084, TMO_2578, TMO_a0517, TMO_b0560, TMO_c0429, TMO_3202, TMO_a0285, TMO_3159, TMO_3160, TMO_2570, TMO_2574, TMO_2575, TMO_1617, TMO_2422, TMO_3563, TMO_a0447, TMO_b0241, TMO_b0434, TMO_c0833, TMO_2579, TMO_3171, TMO_3195, TMO_c0139, TMO_c0639, TMO_c0831, TMO_c0832, TMO_1961, TMO_2598, TMO_2600, TMO_1373, TMO_a0560, TMO_0945, TMO_a0345